Exchange and demand reactions in Pseudomonas aeruginosa
Subsystem of Pseudomonas aeruginosa NCGM2 S1 (Bhagyasri20/ScRNA_seq), a genome-scale metabolic model of Pseudomonas aeruginosa. It holds 202 reactions.

Boundary reactions, cytosol, leaves the system: Cardiolipin (tetraoctadecanoyl, n-C18:0); Cardiolipin (14-methyl-hexadecanoyl, anteiso-C17); Cardiolipin (15-methyl-hexadecanoyl, iso-C17); KDO(2)-lipid IV(A) with laurate; Cardiolipin (tetratetradecanoyl, n-C14:0); Cardiolipin (tetrahexadecanoyl, n-C16:0); Cardiolipin (12-methyl-tetradecanoyl, anteiso-C15); Cardiolipin (13-methyl-tetradecanoyl, iso-C15); Cardiolipin (14-methyl-pentadecanoyl, iso-C16); Cardiolipin (12-methyl-tridecanoyl, iso-C14); [ThiS protein].
Boundary reactions, extracellular, both ways: L-dopa; 4-hydroxyphenylacetate; D-alanine; (R)-3-hydroxybutyrate; Choline; Dopamine; Hexadecanoate (n-C16:0); D-lactate; Methanol; Nicotinamide; Nitric oxide; Octadecanoate (n-C18:0); Oxalate(2-); D-serine; Thiosulfate(2-); Tetradecanoate (n-C14:0); Formaldehyde; Zinc; Cyanate; 5-Methylthioadenosine; L-kynurenine; Glycerol 3-phosphate; Malonate; Allantoin; L-cysteate(1-); Benzoate; D-gluconate; Acetoacetate; L-asparagine; L-aspartate; Butyrate; Calcium(2+); L-cysteinylglycine; Chloride; Carbon dioxide; Fe2+; Fe3+; Fumarate; L-glutamate; Glycine betaine; Glycylleucine; Glycylphenylalanine; Glycylproline; Proton; Water; L-isoleucine; Potassium; L-lactate; L-leucine; L-lysine; (S)-Malate; L-methionine; Sodium; Nitrite; O2; L-Ornithine; Hydrogenphosphate; Diphosphate; L-proline; L-serine; Sulfate; Succinate; Urea; L-valine; (R)-Pantothenate; Glycine; L-alanine; L-histidine; L-phenylalanine; L-tyrosine; L-arginine; Nicotinate; Ammonium; Acetate; N-acetyl-D-glucosamine; Citrate; Cytosine; 2-deoxy-D-ribose; Ethanolamine; D-Fructose; Galactitol; D-glucarate(2-); D-glucuronate; Glycerol; Hypoxanthine; Maltose; D-Mannose; Putrescine; D-ribose; Spermidine; Thiamin; L-tryptophan; Uracil; Xanthine; Pyridoxine; Pyridoxal; Pyridoxamine; (3,4-dihydroxyphenyl)acetate; Propionate; D-Glucosamine; Pyruvate; Trehalose; Adenine; Ethanol; Acetaldehyde; Sucrose; Menaquinone 8; 4-Aminobutanoate; Taurine; 2-Hydroxyphenylacetate; D-glucose; D-glucitol; Magnesium (Mg2+); Cu2+; 7-Aminoclonazepam; Adenosylcobalamin; L-alanyl-L-aspartate; L-alanyl-L-glutamine; L-alanyl-L-glutamate; L-alanylglycine; L-alanyl-L-histidine; L-alanyl-L-leucine; L-alanyl-L-threonine; 7-Amino Nitrozepam; Arsenite; Arsenate; Cob(I)alamin; Cob(II)alamin; Cadmium; Chloramphenicol; Co2+; Clonazepam; Glycyl-L-asparagine; Glycyl-L-aspartate; Gly-Cys; Glycyl-L-glutamine; Glycyl-L-glutamate; Glycyl-L-methionine; Glycyl-L-tyrosine; Hg2+; D-Methionine; L-methionyl-L-alanine; L-Methionine Sulfoxide; Mn2+; Nitrosochloramphenicol; Nitrazepam, Benzalin, Neozepam; Lead; 3-Hydroxyphenylacetate; Arbutin; Benzamide.
Boundary reactions, extracellular, both ways: D-Mannitol; NMN; R406; R788 (Fostamatinib); Salicin; Nitrous oxide; Nitrate; Butanesulfonate; Ethanesulfonate; Hexanesulfonate; Isethionic acid; 3-(n-Morpholino)Propanesulfonic Acid; Methanesulfonate; Sulfoacetate; 5-Aminosalicylic Acid (Mesalamine); 4-Aminobenzoyl-Beta-Alanine; Balsalazide; Neoprontosil; Olsalazine; Prontosil; Sulfanilamide; Sulfasalazine; Sulfapyridine; 1,2,4-Triaminobenzene; D-Galactarate; 5-Fluorouracil; 5-Fluorocytosine; Nitrogen; Pimelate; Trimethylamine; Trimethylamine-N-oxide; Isopentanoate; 1,5-Diaminopentane; D-Galacturonate; 3-phenylpropanoic acid; Isobutyrate, 2-Methylpropanoate; 5,6-Dihydro-5-fluorouracil; R-R-2-3-Butanediol; 1,4-Dihydroxy-2-naphthoyl-CoA.
Boundary reactions, cytosol, both ways: Produced biomass; Thiocarboxy-[ThiS protein].